Microbial metabolism in diverse environments - Lactiplantibacillus pentosus
KEGG pathway lpg01120
Organism: Lactiplantibacillus pentosus (Prokaryotes > Bacteria > Bacilli > Lactiplantibacillus)
The steps and any description are KEGG's general ones. This genome's genes are matched to them by orthology.
Class: Pathway map

Pentose phosphate pathway, oxidative phase, glucose-6P => ribulose-5P (module M00006, complete in this genome)
1. beta-D-Glucose 6-phosphate <=> D-Glucono-1,5-lactone 6-phosphate. beta-D-Glucose 6-phosphate + NADP+ <=> D-Glucono-1,5-lactone 6-phosphate + NADPH + H+ (R02736, EC 1.1.1.363, 1.1.1.49). Catalysed by glucose-6-phosphate 1-dehydrogenase: BB562_04315. Alternatively: beta-D-Glucose 6-phosphate + NAD+ <=> D-Glucono-1,5-lactone 6-phosphate + NADH + H+ (R10907, EC 1.1.1.363). Catalysed by glucose-6-phosphate 1-dehydrogenase: BB562_04315.
2. D-Glucono-1,5-lactone 6-phosphate <=> 6-Phospho-D-gluconate. D-Glucono-1,5-lactone 6-phosphate + H2O <=> 6-Phospho-D-gluconate (R02035, EC 3.1.1.31). Catalysed by 6-phosphogluconolactonase: BB562_06510.
3. 6-Phospho-D-gluconate <=> D-Ribulose 5-phosphate. 6-Phospho-D-gluconate + NADP+ <=> D-Ribulose 5-phosphate + CO2 + NADPH + H+ (R01528, EC 1.1.1.44). Catalysed by 6-phosphogluconate dehydrogenase: BB562_09680, BB562_11190. Alternatively: 6-Phospho-D-gluconate + NAD+ <=> D-Ribulose 5-phosphate + CO2 + NADH + H+ (R10221, EC 1.1.1.343). Catalysed by 6-phosphogluconate dehydrogenase: BB562_09680, BB562_11190.

Phosphate acetyltransferase-acetate kinase pathway, acetyl-CoA => acetate (module M00579, complete in this genome)
1. Acetyl-CoA <=> Acetyl phosphate. Acetyl-CoA + Orthophosphate <=> CoA + Acetyl phosphate (R00230, EC 2.3.1.8). Catalysed by phosphate acetyltransferase: BB562_13015.
2. Acetyl phosphate <=> Acetate. ATP + Acetate <=> ADP + Acetyl phosphate (R00315, EC 2.7.2.1). Catalysed by acetate kinase: BB562_00910, BB562_01400.

Pentose phosphate pathway (Pentose phosphate cycle) (module M00004, partly present)
1. beta-D-Glucose 6-phosphate <=> D-Glucono-1,5-lactone 6-phosphate. Reaction R02736 (BB562_04315), as in step 1 of module M00006. Alternatively: Reaction R10907 (BB562_04315), as in step 1 of module M00006.
2. D-Glucono-1,5-lactone 6-phosphate <=> 6-Phospho-D-gluconate. Reaction R02035 (BB562_06510), as in step 2 of module M00006.
3. 6-Phospho-D-gluconate <=> D-Ribulose 5-phosphate. Reaction R01528 (BB562_09680, BB562_11190), as in step 3 of module M00006. Alternatively: Reaction R10221 (BB562_09680, BB562_11190), as in step 3 of module M00006.
4. D-Ribulose 5-phosphate <=> D-Xylulose 5-phosphate (R01529, EC 5.1.3.1). Catalysed by ribulose-phosphate 3-epimerase: BB562_09320.
5. From the product of step 3: D-Ribulose 5-phosphate <=> D-Ribose 5-phosphate. Reaction R01056. No gene is listed for this step.
6. D-Ribose 5-phosphate + D-Xylulose 5-phosphate <=> Sedoheptulose 7-phosphate + D-Glyceraldehyde 3-phosphate. Sedoheptulose 7-phosphate + D-Glyceraldehyde 3-phosphate <=> D-Ribose 5-phosphate + D-Xylulose 5-phosphate (R01641, EC 2.2.1.1). Catalysed by transketolase: BB562_03115, BB562_03120, BB562_11880.
7. Sedoheptulose 7-phosphate + D-Glyceraldehyde 3-phosphate <=> D-Erythrose 4-phosphate + D-Fructose 6-phosphate. Reaction R08575. No gene is listed for this step.
8. D-Erythrose 4-phosphate + D-Xylulose 5-phosphate <=> D-Fructose 6-phosphate + D-Glyceraldehyde 3-phosphate. D-Fructose 6-phosphate + D-Glyceraldehyde 3-phosphate <=> D-Erythrose 4-phosphate + D-Xylulose 5-phosphate (R01067, EC 2.2.1.1). Catalysed by transketolase: BB562_03115, BB562_03120, BB562_11880.
9. D-Fructose 6-phosphate <=> alpha-D-Glucose 6-phosphate. alpha-D-Glucose 6-phosphate <=> D-Fructose 6-phosphate (R13199, EC 5.3.1.9). Catalysed by glucose-6-phosphate isomerase: pgi (BB562_05185).
10. alpha-D-Glucose 6-phosphate <=> beta-D-Glucose 6-phosphate (R02739, EC 5.3.1.9). Catalysed by glucose-6-phosphate isomerase: pgi.

Reductive pentose phosphate cycle (Calvin cycle) (module M00165, partly present)
1. CO2 + D-Ribulose 1,5-bisphosphate <=> 3-Phospho-D-glycerate. Reaction R00024. No gene is listed for this step.
2. 3-Phospho-D-glycerate <=> 3-Phospho-D-glyceroyl phosphate. ATP + 3-Phospho-D-glycerate <=> ADP + 3-Phospho-D-glyceroyl phosphate (R01512, EC 2.7.2.3). Catalysed by phosphoglycerate kinase: BB562_13095.
3. 3-Phospho-D-glyceroyl phosphate <=> D-Glyceraldehyde 3-phosphate. D-Glyceraldehyde 3-phosphate + Orthophosphate + NAD+ <=> 3-Phospho-D-glyceroyl phosphate + NADH + H+ (R01061, EC 1.2.1.12). Catalysed by glyceraldehyde 3-phosphate dehydrogenase (phosphorylating): BB562_13100.
4. D-Glyceraldehyde 3-phosphate <=> Glycerone phosphate (R01015, EC 5.3.1.1). Catalysed by triosephosphate isomerase (TIM): BB562_13090.
5. D-Glyceraldehyde 3-phosphate + Glycerone phosphate <=> D-Fructose 1,6-bisphosphate. D-Fructose 1,6-bisphosphate <=> Glycerone phosphate + D-Glyceraldehyde 3-phosphate (R01068, EC 4.1.2.13). Catalysed by fructose-bisphosphate aldolase, class II: BB562_01515.
6. D-Fructose 1,6-bisphosphate <=> D-Fructose 6-phosphate. Reaction R00762. No gene is listed for this step.
7. D-Fructose 6-phosphate + D-Glyceraldehyde 3-phosphate <=> D-Erythrose 4-phosphate + D-Xylulose 5-phosphate. Reaction R01067 (BB562_03115, BB562_03120, BB562_11880), as in step 8 of module M00004.
8. D-Erythrose 4-phosphate + Glycerone phosphate <=> Sedoheptulose 1,7-bisphosphate. Sedoheptulose 1,7-bisphosphate <=> Glycerone phosphate + D-Erythrose 4-phosphate (R01829, EC 4.1.2.13). Catalysed by fructose-bisphosphate aldolase, class II: BB562_01515.
9. From the product of step 7: D-Erythrose 4-phosphate + D-Fructose 6-phosphate <=> Sedoheptulose 7-phosphate + D-Glyceraldehyde 3-phosphate. Reaction R08575. No gene is listed for this step.
10. From the product of step 8: Sedoheptulose 1,7-bisphosphate <=> Sedoheptulose 7-phosphate. Reaction R01845. No gene is listed for this step.
11. Sedoheptulose 7-phosphate + D-Glyceraldehyde 3-phosphate <=> D-Ribose 5-phosphate + D-Xylulose 5-phosphate. Reaction R01641 (BB562_03115, BB562_03120, BB562_11880), as in step 6 of module M00004.
12. D-Ribose 5-phosphate <=> D-Ribulose 5-phosphate. Reaction R01056. No gene is listed for this step.
13. From the product of step 11: D-Xylulose 5-phosphate <=> D-Ribulose 5-phosphate. Reaction R01529 (BB562_09320), as in step 4 of module M00004.
14. D-Ribulose 5-phosphate <=> D-Ribulose 1,5-bisphosphate. Reaction R01523. No gene is listed for this step.

Dissimilatory nitrate reduction, nitrate => ammonia (module M00530, partly present)
1. Nitrate <=> Nitrite. Nitrite + Acceptor + H2O <=> Nitrate + Reduced acceptor (R00798, EC 1.7.99.-). Catalysed by nitrate reductase / nitrite oxidoreductase, alpha subunit: BB562_09875; nitrate reductase / nitrite oxidoreductase, beta subunit: BB562_09870; nitrate reductase gamma subunit: BB562_09860. Alternatively: Nitrate + Hydroquinone <=> Nitrite + Quinone + H2O (R09497, EC 1.7.5.1). Catalysed by nitrate reductase / nitrite oxidoreductase, alpha subunit: BB562_09875; nitrate reductase / nitrite oxidoreductase, beta subunit: BB562_09870; nitrate reductase gamma subunit: BB562_09860.
2. Nitrite <=> Ammonia. Reaction R00787 or R05712. No gene is listed for this step.

Further reactions
Acetyl-CoA <=> Malonyl-CoA. ATP + Acetyl-CoA + HCO3- <=> ADP + Orthophosphate + Malonyl-CoA (R00742, EC 6.4.1.2). Catalysed by acetyl-CoA carboxylase, biotin carboxylase subunit: BB562_05835, BB562_09095, BB562_13790; acetyl-CoA carboxylase carboxyl transferase subunit alpha: BB562_09085, BB562_13780; acetyl-CoA carboxylase carboxyl transferase subunit beta: BB562_09090, BB562_13785; acetyl-CoA carboxylase biotin carboxyl carrier protein: BB562_01665, BB562_05830, BB562_09105, BB562_13795.
Fumarate <=> (S)-Malate. (S)-Malate <=> Fumarate + H2O (R01082, EC 4.2.1.2). Catalysed by fumarate hydratase, class II: BB562_11755.
2-Hydroxymuconate <=> gamma-Oxalocrotonate (R03966, EC 5.3.2.6). Catalysed by 4-oxalocrotonate tautomerase: BB562_08925.
Acetaldehyde <=> Acetyl-CoA. Acetaldehyde + CoA + NAD+ <=> Acetyl-CoA + NADH + H+ (R00228, EC 1.2.1.10). Catalysed by acetaldehyde dehydrogenase / alcohol dehydrogenase: BB562_01510, BB562_16245.
2-Hydroxy-5-methyl-cis,cis-muconate <=> 2-Oxo-5-methyl-cis-muconate (R05389, EC 5.3.2.6). Catalysed by 4-oxalocrotonate tautomerase: BB562_08925.
Pyruvate <=> Phosphoenolpyruvate. ATP + Pyruvate + H2O <=> AMP + Phosphoenolpyruvate + Orthophosphate (R00199, EC 2.7.9.2). Catalysed by pyruvate, water dikinase: BB562_08015.
Pyruvate <=> Oxaloacetate. ATP + Pyruvate + HCO3- <=> ADP + Orthophosphate + Oxaloacetate (R00344, EC 6.4.1.1). Catalysed by pyruvate carboxylase: BB562_06850.
2-Oxoglutarate <=> L-Glutamate. L-Glutamate + NADP+ + H2O <=> 2-Oxoglutarate + Ammonia + NADPH + H+ (R00248, EC 1.4.1.4). Catalysed by glutamate dehydrogenase (NADP+): BB562_11420.
5-Oxopentanoate <=> Glutarate. 5-Oxopentanoate + NAD+ + H2O <=> Glutarate + NADH + H+ (R02401, EC 1.2.1.20). Catalysed by succinate-semialdehyde dehydrogenase / glutarate-semialdehyde dehydrogenase: BB562_02505.
Glycine <=> L-Serine. 5,10-Methylenetetrahydrofolate + Glycine + H2O <=> Tetrahydrofolate + L-Serine (R00945, EC 2.1.2.1). Catalysed by glycine hydroxymethyltransferase: glyA (BB562_05665).
D-Glycerate <=> 2-Phospho-D-glycerate. D-Glycerate + ATP <=> 2-Phospho-D-glycerate + ADP (R08572, EC 2.7.1.165). Catalysed by glycerate 2-kinase: BB562_14910.
2-Phospho-D-glycerate <=> Phosphoenolpyruvate. 2-Phospho-D-glycerate <=> Phosphoenolpyruvate + H2O (R00658, EC 4.2.1.11). Catalysed by enolase 1/2/3: BB562_13085.
4-Methylbenzyl alcohol <=> p-Tolualdehyde. 4-Methylbenzyl alcohol + NAD+ <=> p-Tolualdehyde + NADH + H+ (R05282, EC 1.1.1.90). Catalysed by aryl-alcohol dehydrogenase: BB562_02655.
2-Methylbenzyl alcohol <=> 2-Methylbenzaldehyde. 2-Methylbenzyl alcohol + NAD+ <=> 2-Methylbenzaldehyde + NADH + H+ (R05348, EC 1.1.1.90). Catalysed by aryl-alcohol dehydrogenase: BB562_02655.
3-Methylbenzyl alcohol <=> 3-Methylbenzaldehyde. 3-Methylbenzyl alcohol + NAD+ <=> 3-Methylbenzaldehyde + NADH + H+ (R05347, EC 1.1.1.90). Catalysed by aryl-alcohol dehydrogenase: BB562_02655.
Formate + Tetrahydrofolate <=> 10-Formyltetrahydrofolate. Tetrahydrofolate + Formate + ATP <=> ADP + Orthophosphate + 10-Formyltetrahydrofolate (R00943, EC 6.3.4.3). Catalysed by formate--tetrahydrofolate ligase: BB562_08575.
10-Formyltetrahydrofolate <=> 5,10-Methenyltetrahydrofolate. 5,10-Methenyltetrahydrofolate + H2O <=> 10-Formyltetrahydrofolate + H+ (R01655, EC 3.5.4.9). Catalysed by methylenetetrahydrofolate dehydrogenase (NADP+) / methenyltetrahydrofolate cyclohydrolase: BB562_09425.
5,10-Methenyltetrahydrofolate <=> 5,10-Methylenetetrahydrofolate. 5,10-Methylenetetrahydrofolate + NADP+ <=> 5,10-Methenyltetrahydrofolate + NADPH (R01220, EC 1.5.1.5). Catalysed by methylenetetrahydrofolate dehydrogenase (NADP+) / methenyltetrahydrofolate cyclohydrolase: BB562_09425.
5,10-Methylenetetrahydrofolate <=> 5-Methyltetrahydrofolate. 5-Methyltetrahydrofolate + NAD+ <=> 5,10-Methylenetetrahydrofolate + NADH + H+ (R07168, EC 1.5.1.54). Catalysed by methionine synthase / methylenetetrahydrofolate reductase (NADH): BB562_10435.
L-Aspartate <=> 4-Phospho-L-aspartate. ATP + L-Aspartate <=> ADP + 4-Phospho-L-aspartate (R00480, EC 2.7.2.4). Catalysed by aspartate kinase: BB562_05975, BB562_12315.
4-Phospho-L-aspartate <=> L-Aspartate 4-semialdehyde. L-Aspartate 4-semialdehyde + Orthophosphate + NADP+ <=> 4-Phospho-L-aspartate + NADPH + H+ (R02291, EC 1.2.1.11). Catalysed by aspartate-semialdehyde dehydrogenase: BB562_04815.
D-Fructose 6-phosphate <=> D-Fructose 1,6-bisphosphate. ATP + D-Fructose 6-phosphate <=> ADP + D-Fructose 1,6-bisphosphate (R00756, EC 2.7.1.11). Catalysed by 6-phosphofructokinase 1: BB562_08080.
Oxaloacetate <=> Phosphoenolpyruvate. ATP + Oxaloacetate <=> ADP + Phosphoenolpyruvate + CO2 (R00341, EC 4.1.1.49). Catalysed by phosphoenolpyruvate carboxykinase (ATP): BB562_15510.
Sulfate <=> Adenylyl sulfate. ATP + Sulfate <=> Diphosphate + Adenylyl sulfate (R00529, EC 2.7.7.4). Catalysed by sulfate adenylyltransferase: BB562_10420.
Adenylyl sulfate <=> 3'-Phosphoadenylyl sulfate. ATP + Adenylyl sulfate <=> ADP + 3'-Phosphoadenylyl sulfate (R00509, EC 2.7.1.25). Catalysed by adenylylsulfate kinase: BB562_10415.
Benzyl alcohol <=> Benzaldehyde. Benzyl alcohol + NAD+ <=> Benzaldehyde + NADH + H+ (R01763, EC 1.1.1.90). Catalysed by aryl-alcohol dehydrogenase: BB562_02655.
Glycolate <=> Glyoxylate. Glycolate + Oxygen <=> Glyoxylate + Hydrogen peroxide (R00475, EC 1.1.3.15). Catalysed by glycolate dehydrogenase FAD-linked subunit: BB562_01310.
Glycolate <=> Glyoxylate. Glycolate + Acceptor <=> Glyoxylate + Reduced acceptor (R00476, EC 1.1.99.14). Catalysed by glycolate dehydrogenase FAD-linked subunit: BB562_01310.
Pyruvate <=> Phosphoenolpyruvate. ATP + Pyruvate <=> ADP + Phosphoenolpyruvate (R00200, EC 2.7.1.40). Catalysed by pyruvate kinase: BB562_08085.
Phosphonoacetaldehyde <=> Acetaldehyde. Phosphonoacetaldehyde + H2O <=> Acetaldehyde + Orthophosphate (R00747, EC 3.11.1.1). Catalysed by phosphonoacetaldehyde hydrolase: BB562_13500.
Pyruvate <=> Acetyl-CoA. Pyruvate + CoA + NAD+ <=> Acetyl-CoA + CO2 + NADH + H+ (R00209, EC 1.2.1.104). Catalysed by pyruvate dehydrogenase E1 component subunit alpha: BB562_06780; pyruvate dehydrogenase E1 component subunit beta: BB562_06785; dihydrolipoyl dehydrogenase: BB562_06795; pyruvate dehydrogenase E2 component (dihydrolipoyllysine-residue acetyltransferase): BB562_06790.
Pyruvate <=> Acetyl-CoA. Acetyl-CoA + Formate <=> CoA + Pyruvate (R00212, EC 2.3.1.54). Catalysed by formate C-acetyltransferase: BB562_15165.
Succinate semialdehyde <=> Succinate. Succinate semialdehyde + NAD+ + H2O <=> Succinate + NADH + H+ (R00713, EC 1.2.1.16). Catalysed by succinate-semialdehyde dehydrogenase / glutarate-semialdehyde dehydrogenase: BB562_02505.
Succinate semialdehyde <=> Succinate. Succinate semialdehyde + NADP+ + H2O <=> Succinate + NADPH + H+ (R00714, EC 1.2.1.16, 1.2.1.79). Catalysed by succinate-semialdehyde dehydrogenase / glutarate-semialdehyde dehydrogenase: BB562_02505.
2-Oxoglutarate <=> Succinyl-CoA. 2-Oxoglutarate + CoA + NAD+ <=> Succinyl-CoA + CO2 + NADH + H+ (R08549, EC 1.2.1.105). Catalysed by dihydrolipoyl dehydrogenase: BB562_06795.
3-Phospho-D-glycerate <=> 3-Phosphonooxypyruvate. 3-Phospho-D-glycerate + NAD+ <=> 3-Phosphonooxypyruvate + NADH + H+ (R01513, EC 1.1.1.95). Catalysed by D-3-phosphoglycerate dehydrogenase / 2-oxoglutarate reductase: BB562_00865.
D-Fructose 6-phosphate <=> D-Erythrose 4-phosphate. D-Fructose 6-phosphate + Orthophosphate <=> Acetyl phosphate + D-Erythrose 4-phosphate + H2O (R00761, EC 4.1.2.22). Catalysed by xylulose-5-phosphate/fructose-6-phosphate phosphoketolase: BB562_04415.
D-Ribose 5-phosphate <=> 5-Phospho-alpha-D-ribose 1-diphosphate. ATP + D-Ribose 5-phosphate <=> AMP + 5-Phospho-alpha-D-ribose 1-diphosphate (R01049, EC 2.7.6.1). Catalysed by ribose-phosphate pyrophosphokinase: BB562_02010, BB562_06740.
L-Serine <=> O-Acetyl-L-serine. L-Serine + Acetyl-CoA <=> O-Acetyl-L-serine + CoA (R00586, EC 2.3.1.30). Catalysed by serine O-acetyltransferase: BB562_01130.
Hydrogen sulfide + O-Acetyl-L-serine <=> Acetate + L-Cysteine. O-Acetyl-L-serine + Hydrogen sulfide <=> L-Cysteine + Acetate (R00897, EC 2.5.1.47). Catalysed by cysteine synthase: BB562_01140.
L-Serine <=> 5,10-Methylenetetrahydromethanopterin. L-Serine + 5,6,7,8-Tetrahydromethanopterin <=> 5,10-Methylenetetrahydromethanopterin + Glycine + H2O (R09099, EC 2.1.2.1). Catalysed by glycine hydroxymethyltransferase: glyA.
2-Phospho-D-glycerate <=> 3-Phospho-D-glycerate (R01518, EC 5.4.2.11). Catalysed by 2,3-bisphosphoglycerate-dependent phosphoglycerate mutase: gpmA (BB562_02095), BB562_13755.
alpha-D-Glucose 6-phosphate <=> beta-D-Fructose 6-phosphate (R02740, EC 5.3.1.9). Catalysed by glucose-6-phosphate isomerase: pgi.
D-Gluconic acid <=> 6-Phospho-D-gluconate. ATP + D-Gluconic acid <=> ADP + 6-Phospho-D-gluconate (R01737, EC 2.7.1.12). Catalysed by gluconokinase: BB562_11195.
L-Aspartate 4-semialdehyde <=> (2S,4S)-4-Hydroxy-2,3,4,5-tetrahydrodipicolinate. L-Aspartate 4-semialdehyde + Pyruvate <=> (2S,4S)-4-Hydroxy-2,3,4,5-tetrahydrodipicolinate + H2O (R10147, EC 4.3.3.7). Catalysed by 4-hydroxy-tetrahydrodipicolinate synthase: BB562_04300, BB562_06910.
2-Oxohept-3-enedioate <=> 2,4-Dihydroxyhept-2-enedioate. 2-Oxohept-3-enedioate + H2O <=> 2,4-Dihydroxyhept-2-enedioate (R04132, EC 4.2.1.-). Catalysed by 2-oxo-hept-3-ene-1,7-dioate hydratase: BB562_16265.
Ammonia <=> L-Glutamine. ATP + L-Glutamate + Ammonia <=> ADP + Orthophosphate + L-Glutamine (R00253, EC 6.3.1.2). Catalysed by glutamine synthetase: BB562_09505.
(S)-Allantoin <=> (R)(-)-Allantoin (R03925, EC 5.1.99.3). Catalysed by allantoin racemase: BB562_08810.
3'-Phosphoadenylyl sulfate <=> Adenylyl sulfate. 3'-Phosphoadenylyl sulfate + H2O <=> Adenylyl sulfate + Orthophosphate (R00508, EC 3.1.3.7). Catalysed by bifunctional oligoribonuclease and PAP phosphatase NrnA: BB562_06080, BB562_10410.
D-Glucose 1-phosphate <=> UDP-glucose. UTP + D-Glucose 1-phosphate <=> Diphosphate + UDP-glucose (R00289, EC 2.7.7.9). Catalysed by UTP--glucose-1-phosphate uridylyltransferase: BB562_13315.
(R)-Lactate <=> Pyruvate. (R)-Lactate + NAD+ <=> Pyruvate + NADH + H+ (R00704, EC 1.1.1.28). Catalysed by D-lactate dehydrogenase: BB562_07440, BB562_12715.
Ethanol <=> Acetaldehyde. Ethanol + NAD+ <=> Acetaldehyde + NADH + H+ (R00754, EC 1.1.1.1). Catalysed by acetaldehyde dehydrogenase / alcohol dehydrogenase: BB562_01510, BB562_16245.
D-Fructose 1-phosphate <=> Glycerone phosphate. D-Fructose 1-phosphate <=> Glycerone phosphate + D-Glyceraldehyde (R02568, EC 4.1.2.13). Catalysed by fructose-bisphosphate aldolase, class II: BB562_01515.
alpha-D-Glucose <=> beta-D-Glucose (R01602, EC 5.1.3.3). Catalysed by aldose 1-epimerase: BB562_08780, BB562_15825, BB562_15840.
beta-D-Glucose <=> D-Glucono-1,5-lactone. beta-D-Glucose + NAD+ <=> D-Glucono-1,5-lactone + NADH + H+ (R01520, EC 1.1.1.47). Catalysed by glucose 1-dehydrogenase: BB562_02165, BB562_03460.
beta-D-Glucose <=> D-Glucono-1,5-lactone. beta-D-Glucose + NADP+ <=> D-Glucono-1,5-lactone + NADPH + H+ (R01521, EC 1.1.1.47). Catalysed by glucose 1-dehydrogenase: BB562_02165, BB562_03460.
beta-D-Glucose <=> beta-D-Glucose 6-phosphate. ATP + beta-D-Glucose <=> ADP + beta-D-Glucose 6-phosphate (R01600, EC 2.7.1.2). Catalysed by glucokinase: BB562_09540.
alpha-D-Glucose <=> alpha-D-Glucose 6-phosphate. ATP + alpha-D-Glucose <=> ADP + alpha-D-Glucose 6-phosphate (R01786, EC 2.7.1.2). Catalysed by glucokinase: BB562_09540.
D-Glucose 1-phosphate <=> alpha-D-Glucose 6-phosphate (R00959, EC 5.4.2.2). Catalysed by phosphoglucomutase: BB562_13210.
Butanal <=> Butanoyl-CoA. Butanal + CoA + NAD+ <=> Butanoyl-CoA + NADH + H+ (R01172, EC 1.2.1.10). Catalysed by acetaldehyde dehydrogenase / alcohol dehydrogenase: BB562_01510, BB562_16245.
Benzoyl phosphate <=> Benzoate. Benzoyl phosphate + H2O <=> Benzoate + Orthophosphate (R01421, EC 3.6.1.7). Catalysed by acylphosphatase: BB562_09625.
Pyridoxine <=> Pyridoxal. Pyridoxine + NADP+ <=> Pyridoxal + NADPH + H+ (R01708, EC 1.1.1.65). Catalysed by pyridoxine 4-dehydrogenase: BB562_00595.
L-Homoserine <=> O-Phospho-L-homoserine. ATP + L-Homoserine <=> ADP + O-Phospho-L-homoserine (R01771, EC 2.7.1.39). Catalysed by homoserine kinase: BB562_14140.
O-Phospho-L-homoserine <=> L-Threonine. O-Phospho-L-homoserine + H2O <=> L-Threonine + Orthophosphate (R01466, EC 4.2.3.1). Catalysed by threonine synthase: BB562_04005.
L-Homoserine <=> L-Aspartate 4-semialdehyde. L-Homoserine + NAD+ <=> L-Aspartate 4-semialdehyde + NADH + H+ (R01773, EC 1.1.1.3). Catalysed by homoserine dehydrogenase: BB562_05055, BB562_14145.
L-Homoserine <=> L-Aspartate 4-semialdehyde. L-Homoserine + NADP+ <=> L-Aspartate 4-semialdehyde + NADPH + H+ (R01775, EC 1.1.1.3). Catalysed by homoserine dehydrogenase: BB562_05055, BB562_14145.
L-Homoserine <=> O-Succinyl-L-homoserine. Succinyl-CoA + L-Homoserine <=> CoA + O-Succinyl-L-homoserine (R01777, EC 2.3.1.46). Catalysed by homoserine O-succinyltransferase/O-acetyltransferase: BB562_05045.
L-Rhamnulose <=> L-Rhamnulose 1-phosphate. ATP + L-Rhamnulose <=> ADP + L-Rhamnulose 1-phosphate (R03014, EC 2.7.1.5). Catalysed by rhamnulokinase: BB562_15990.
(S)-Lactate <=> Pyruvate. (S)-Lactate + NAD+ <=> Pyruvate + NADH + H+ (R00703, EC 1.1.1.27). Catalysed by L-lactate dehydrogenase: BB562_01615, BB562_05765, BB562_11210, BB562_11800, BB562_14340.
(S)-Lactate <=> (S)-Malate. (S)-Malate <=> (S)-Lactate + CO2 (R11074, EC 4.1.1.101). Catalysed by malolactic enzyme: BB562_11730.
4-Hydroxyphenylacetate <=> 3,4-Dihydroxyphenylacetate. 4-Hydroxyphenylacetate + Oxygen + NADH + H+ <=> 3,4-Dihydroxyphenylacetate + NAD+ + H2O (R02698, EC 1.14.14.9). Catalysed by 4-hydroxyphenylacetate 3-monooxygenase: BB562_00310.
N-Succinyl-LL-2,6-diaminoheptanedioate <=> LL-2,6-Diaminoheptanedioate. N-Succinyl-LL-2,6-diaminoheptanedioate + H2O <=> Succinate + LL-2,6-Diaminoheptanedioate (R02734, EC 3.5.1.18). Catalysed by succinyl-diaminopimelate desuccinylase: BB562_03530.
LL-2,6-Diaminoheptanedioate <=> meso-2,6-Diaminoheptanedioate (R02735, EC 5.1.1.7). Catalysed by diaminopimelate epimerase: BB562_06665.
meso-2,6-Diaminoheptanedioate <=> L-Lysine. meso-2,6-Diaminoheptanedioate <=> L-Lysine + CO2 (R00451, EC 4.1.1.20). Catalysed by diaminopimelate decarboxylase: BB562_08920.
L-Fucose <=> L-Fuculose (R03163, EC 5.3.1.25, 5.3.1.3). Catalysed by L-fucose/D-arabinose isomerase: BB562_15985.
D-Fructose <=> D-Fructose 1-phosphate. Protein N(pi)-phospho-L-histidine + D-Fructose <=> Protein histidine + D-Fructose 1-phosphate (R03232, EC 2.7.1.202). Catalysed by fructose PTS system EIIB component: BB562_13805; fructose PTS system EIIBC or EIIC component: BB562_07025.
2-Carboxy-2,5-dihydro-5-oxofuran-2-acetate <=> 2-Oxo-2,3-dihydrofuran-5-acetate. 2-Carboxy-2,5-dihydro-5-oxofuran-2-acetate <=> 2-Oxo-2,3-dihydrofuran-5-acetate + CO2 (R03470, EC 4.1.1.44). Catalysed by 4-carboxymuconolactone decarboxylase: BB562_02215, BB562_03550, BB562_04985.
2-Aminoethylphosphonate <=> Phosphonoacetaldehyde. 2-Aminoethylphosphonate + Pyruvate <=> Phosphonoacetaldehyde + L-Alanine (R04152, EC 2.6.1.37). Catalysed by 2-aminoethylphosphonate-pyruvate transaminase: BB562_13505.
O-Phospho-L-serine <=> 3-Phosphonooxypyruvate. O-Phospho-L-serine + 2-Oxoglutarate <=> 3-Phosphonooxypyruvate + L-Glutamate (R04173, EC 2.6.1.52). Catalysed by phosphoserine aminotransferase: BB562_00870.
2,3,4,5-Tetrahydrodipicolinate <=> (2S,4S)-4-Hydroxy-2,3,4,5-tetrahydrodipicolinate. 2,3,4,5-Tetrahydrodipicolinate + NAD+ + H2O <=> (2S,4S)-4-Hydroxy-2,3,4,5-tetrahydrodipicolinate + NADH + H+ (R04198, EC 1.17.1.8). Catalysed by 4-hydroxy-tetrahydrodipicolinate reductase: BB562_08175.
2,3,4,5-Tetrahydrodipicolinate <=> (2S,4S)-4-Hydroxy-2,3,4,5-tetrahydrodipicolinate. 2,3,4,5-Tetrahydrodipicolinate + NADP+ + H2O <=> (2S,4S)-4-Hydroxy-2,3,4,5-tetrahydrodipicolinate + NADPH + H+ (R04199, EC 1.17.1.8). Catalysed by 4-hydroxy-tetrahydrodipicolinate reductase: BB562_08175.
N-Succinyl-LL-2,6-diaminoheptanedioate <=> N-Succinyl-2-L-amino-6-oxoheptanedioate. N-Succinyl-LL-2,6-diaminoheptanedioate + 2-Oxoglutarate <=> N-Succinyl-2-L-amino-6-oxoheptanedioate + L-Glutamate (R04475, EC 2.6.1.17). Catalysed by acetylornithine/N-succinyldiaminopimelate aminotransferase: argD (BB562_14375).
trans-3-Chloro-2-propene-1-ol <=> trans-3-Chloroallyl aldehyde. trans-3-Chloro-2-propene-1-ol + NAD+ <=> trans-3-Chloroallyl aldehyde + NADH + H+ (R05233, EC 1.1.1.1). Catalysed by acetaldehyde dehydrogenase / alcohol dehydrogenase: BB562_01510, BB562_16245.
cis-3-Chloro-2-propene-1-ol <=> cis-3-Chloroallyl aldehyde. cis-3-Chloro-2-propene-1-ol + NAD+ <=> cis-3-Chloroallyl aldehyde + NADH + H+ (R05234, EC 1.1.1.1). Catalysed by acetaldehyde dehydrogenase / alcohol dehydrogenase: BB562_01510, BB562_16245.
1-Hydroxymethylnaphthalene <=> 1-Naphthaldehyde. 1-Hydroxymethylnaphthalene + NAD+ <=> 1-Naphthaldehyde + NADH + H+ (R06917, EC 1.1.1.1). Catalysed by acetaldehyde dehydrogenase / alcohol dehydrogenase: BB562_01510, BB562_16245.
(2-Naphthyl)methanol <=> 2-Naphthaldehyde. (2-Naphthyl)methanol + NAD+ <=> 2-Naphthaldehyde + NADH + H+ (R06927, EC 1.1.1.1). Catalysed by acetaldehyde dehydrogenase / alcohol dehydrogenase: BB562_01510, BB562_16245.
Gallate <=> 1,2,3-Trihydroxybenzene. Gallate <=> 1,2,3-Trihydroxybenzene + CO2 (R03247, EC 4.1.1.59). Catalysed by gallate decarboxylase subunit C: BB562_03150; gallate decarboxylase subunit B: BB562_01220; gallate decarboxylase subunit D: BB562_01225.
scyllo-Inositol <=> 2,4,6/3,5-Pentahydroxycyclohexanone. scyllo-Inositol + NADP+ <=> 2,4,6/3,5-Pentahydroxycyclohexanone + NADPH + H+ (R09954, EC 1.1.1.-). Catalysed by scyllo-inositol 2-dehydrogenase (NADP+): BB562_04635.

Other genes on the map
BB562_16000: fucose isomerase [K02431; EC 5.1.3.29]

Modules complete in this genome
Pentose phosphate pathway, oxidative phase, glucose-6P => ribulose-5P (M00006)
Phosphate acetyltransferase-acetate kinase pathway, acetyl-CoA => acetate (M00579)
